Alanine and Aspartate Metabolism in an organism or community that the file does not name
Subsystem of NL_bin_34_pep (JianfengLiu1/Biohydrogen_GEMs_iMeta), a genome-scale metabolic model of an organism or community that the file does not name. It holds 7 reactions and 8 genes.
The model file names no subsystems; reactions are grouped by the subsystem or pathway that their identifiers have in BiGG, VMH, KEGG or MetaCyc, so a group may be only a fragment of its pathway.

1. Alanine racemase (ALAR), EC 5.1.1.1
   L-Alanine <-> D-Alanine  (cytosol)
   Genes: NL_bin_34_GM000933 or NL_bin_34_GM001527
   Rhea 20249, 20250; KEGG R00401; MetaNetX MNXR95693

2. L-alanine transaminase (ALATA_L), EC 2.6.1.2
   2-Oxoglutarate + L-Alanine <-> L-Glutamate + Pyruvate  (cytosol)
   Genes: NL_bin_34_GM001833
   Rhea 19453, 19454; KEGG R00258; MetaNetX MNXR95698

3. Aspartate transaminase (ASPTA), EC 2.6.1.1
   2-Oxoglutarate + L-Aspartate <-> L-Glutamate + Oxaloacetate  (cytosol)
   Genes: NL_bin_34_GM000847 or NL_bin_34_GM001833
   Rhea 21824, 21825; KEGG R00355; MetaNetX MNXR96079

4. L-asparaginase (ASNNpp), EC 3.5.1.1, 3.5.1.38, 3.5.5.4
   L-Asparagine + H2O -> L-Aspartate + Ammonium  (periplasm)
   Genes: NL_bin_34_GM001868
   Rhea 21016, 21017; KEGG R00485; MetaNetX MNXR96056

5. L-asparaginase (ASNN), EC 3.5.1.1, 3.5.1.38, 3.5.5.4
   L-Asparagine + H2O -> L-Aspartate + Ammonium  (cytosol)
   Genes: NL_bin_34_GM001868
   Rhea 21016, 21017; KEGG R00485; MetaNetX MNXR96056

6. Asparagine synthase (glutamine-hydrolysing) (ASNS1), EC 6.3.5.4
   L-Aspartate + ATP + L-Glutamine + H2O -> AMP + L-Asparagine + L-Glutamate + H+ + Diphosphate  (cytosol)
   Genes: NL_bin_34_GM000768 or NL_bin_34_GM001077
   Rhea 12228, 12229; KEGG R00578; MetaNetX MNXR96059

7. Asparagine synthetase (ASNS2), EC 6.3.1.1, 6.3.5.4
   L-Aspartate + ATP + Ammonium -> AMP + L-Asparagine + H+ + Diphosphate  (cytosol)
   Genes: NL_bin_34_GM001077 or NL_bin_34_GM001635
   Rhea 11372, 11373; KEGG R00483; MetaNetX MNXR96060